model (SysBioChalmers/EnzymeConstrained_humanModels): Glucocorticoid biosynthesis
Organism: Homo sapiens
3 reactions and 2 genes.

- H+ + NADPH + O2 + progesterone → 17alpha-hydroxyprogesterone + H2O + NADP+ in the cytosol. Steroid 17Alpha-Monooxygenase (EC 1.14.99.9), encoded by CYP17A1. PMID 10406467.
- 17alpha-hydroxyprogesterone + NADPH + O2 → 4-androstene-3,17-dione + acetate + H2O + NADP+ in the cytosol. HMR_1985 (EC 1.14.99.-), encoded by CYP17A1. PMID 7578007, 10049998.
- 17alpha-hydroxyprogesterone + H+ + NADPH + O2 → 11-deoxycortisol + H2O + NADP+ in the cytosol. Steroid 21-Monooxygenase (EC 1.14.99.10), encoded by CYP21A2. PMID 3487786, 3038528.